1415775.6 (emmamglass/Bacterial_Pathogens_GENRE_Database): Galactose metabolism
Organism: Clostridium baratii str. Sullivan
26 reactions and 39 genes.
The model file names no subsystems; reactions are grouped by the subsystem or pathway that their identifiers have in BiGG, VMH, KEGG or MetaCyc, so a group may be only a fragment of its pathway.
Gene identifiers with a prefix, such as eat:EAT1b_1051, appear to be sequence matches in KEGG and can belong to other species.

reaction | equation | compartment | EC | gene rule | PMID
rxn15459_c: Protein-N(pai)-phosphohistidine:sugar N(pai)-phosphotransferase | beta-Lactose + Protein N-pros-phosphohistidine <=> Lactose-6-phosphate + Protein histidine | cytosol | 2.7.1.69 | eat:EAT1b_1051 or erm:EYR00_14535 or str:Sterm_3458 or leq:BCB68_02665 or cbv:U729_2188 or cbv:U729_2187 or lft:FG051_00510 or spn:SP_0478 or eat:EAT1b_1052 or ssch:LH95_06740 | -
rxn02332_c: Lactose 6-phosphate 6-phosphogalactohydrolase | H2O + Lactose-6-phosphate <=> 6-Phospho-D-galactose + beta-D-Glucose | cytosol | 3.2.1.85 | cbv:U729_2189 | -
rxn02318_c: D-Galactose 6-phosphate ketol-isomerase | 6-Phospho-D-galactose <=> D-Tagatose 6-phosphate | cytosol | 5.3.1.26 | cbv:U729_2185 or cbv:U729_2184 | -
rxn32803_c: CTP:D-Tagatose 6-phosphate 1-phosphotransferase | D-Tagatose 6-phosphate + CTP <=> H+ + CDP + D-Tagatose 1,6-biphosphate | cytosol | 2.7.1.11 | cbv:U729_762 | -
rxn00787_c: D-Tagatose 1,6-Bisphosphate D-Glyceraldehyde-3-Phosphate-Lyase (Glycerone-Phosphate-Forming) | D-Tagatose 1,6-biphosphate <=> Glycerone-phosphate + Glyceraldehyde3-phosphate | cytosol | 4.1.2.40 | cbv:U729_1665 or cbv:U729_2183 | -
rxn32571_c: ITP:D-Tagatose 6-phosphate 1-phosphotransferase | ITP + D-Tagatose 6-phosphate <=> H+ + IDP + D-Tagatose 1,6-biphosphate | cytosol | 2.7.1.11 | cbv:U729_762 | -
rxn32492_c: UTP:D-Tagatose 6-phosphate 1-phosphotransferase | UTP + D-Tagatose 6-phosphate <=> UDP + H+ + D-Tagatose 1,6-biphosphate | cytosol | 2.7.1.11 | cbv:U729_762 | -
rxn33087_c: ATP:D-tagatose-6-phosphate 1-phosphotransferase | ATP + D-Tagatose 6-phosphate <=> ADP + H+ + D-Tagatose 1,6-biphosphate | cytosol | 2.7.1.11, 2.7.1.144, 2.7.1.56 | cbv:U729_762 or cbv:U729_2182 or cbv:U729_118 or cbv:U729_2022 | -
rxn15728_c: Protein-N(pai)-phosphohistidine:N-Acetyl-D-galactosamine N(pai)-phosphotransferase | N-Acetyl-beta-D-galactosamine + Protein N-pros-phosphohistidine <=> N-Acetyl-D-galactosamine 6-phosphate + Protein histidine | cytosol | 2.7.1.69 | cbv:U729_2955 or cbv:U729_2956 or cbv:U729_2957 or cbv:U729_2954 | -
rxn11879_c: Protein-N(Pai)-Phosphohistidine:D-Galactosamine N(Pai)-Phosphotransferase | D-Chondrosamine + Protein N-pros-phosphohistidine <=> D-Galactosamine 6-phosphate + Protein histidine | cytosol | 2.7.1.69 | cbv:U729_2954 | -
rxn07043_c: Galactan Galactohydrolase | H2O => beta D-Galactose | cytosol | 3.2.1.145, 3.2.1.23 | bsca:BBSC_0689 or vhl:BME96_15610 or cbv:U729_413 or cbv:U729_1430 or arh:AHiyo8_44430 or cbv:U729_2502 or cbv:U729_2416 | -
rxn35560_c: Lactose galactohydrolase | H2O + beta-Lactose <=> beta D-Galactose + ALPHA-D-GLUCOSE | cytosol | 3.2.1.108 | vhl:BME96_15610 or cbv:U729_413 | -
rxn15139_c: Melibiose Galactohydrolase | Melibiose + H2O <=> alpha-D-Galactose + ALPHA-D-GLUCOSE | cytosol | 3.2.1.22 | cbv:U729_2414 | -
rxn38342_c: R06070 | Melitose + H2O <=> Sucrose + alpha-D-Galactose | cytosol | 3.2.1.-, 3.2.1.22 | cbv:U729_2414 | -
rxn33488_c: Sucrose Alpha-Glucohydrolase | H2O + Sucrose <=> D-Fructose + ALPHA-D-GLUCOSE | cytosol | 3.2.1.10, 3.2.1.20, 3.2.1.26 | cbv:U729_720 or cbv:U729_2057 or cbv:U729_2343 or cbv:U729_284 | -
rxn33560_c: Stachyose Fructohydrolase | H2O + Stachyose <=> D-Fructose + Manninotriose | cytosol | 3.2.1.26 | cbv:U729_2057 or cbv:U729_2343 or cbv:U729_284 | -
rxn31954_c: Raffinose Fructohydrolase | H2O + Melitose <=> D-Fructose + Melibiose | cytosol | 3.2.1.26 | cbv:U729_2057 or cbv:U729_2343 or cbv:U729_284 | -
rxn34778_c: Manninotriose Galactohydrolase | Manninotriose + H2O <=> Galactose + Melibiose | cytosol | 3.2.1.22 | cbv:U729_2414 | -
rxn34770_c: ATP:D-galactose 1-phosphotransferase | Galactose + ATP <=> D-Galactose 1-phosphate + ADP + H+ | cytosol | 2.7.1.6 | cbv:U729_459 | -
rxn00701_c: UDPglucose:alpha-D-galactose-1-phosphate uridylyltransferase | UDP-glucose + D-Galactose 1-phosphate <=> UDP-galactose + Glucose-1-phosphate | cytosol | 2.7.7.12 | cbv:U729_461 | -
rxn38829_c: 4-epimerase | UDP-glucose <=> UDP-galactose | cytosol | 5.1.3.2 | cbv:U729_795 or cbv:U729_460 | -
rxn34772_c: Galactosylglycerol Galactohydrolase | Galactosylglycerol + H2O <=> Glycerol + Galactose | cytosol | 3.2.1.22 | cbv:U729_2414 | -
rxn34777_c: Melibiitol Galactohydrolase | Melibiitol + H2O <=> Sorbitol + Galactose | cytosol | 3.2.1.22 | cbv:U729_2414 | -
rxn34769_c: Epimelibiose Galactohydrolase | Epimelibiose + H2O <=> D-Mannose + Galactose | cytosol | 3.2.1.22 | cbv:U729_2414 | -
rxn34779_c: 3-O-Alpha-D-Galactosyl-1D-Myo-Inositol Galactohydrolase | Galactinol + H2O <=> Galactose + L-Inositol | cytosol | 3.2.1.22 | cbv:U729_2414 | -
rxn38341_c: R03634 | Stachyose + H2O <=> Melitose + alpha-D-Galactose | cytosol | 3.2.1.22 | cbv:U729_2414 | -